One subsystem of 2702.461 (emmamglass/bacterialvaginosis_interactions), a genome-scale metabolic model of Gardnerella vaginalis: 4 reactions and 4 genes.
The model file names no subsystems; reactions are grouped by the subsystem or pathway that their identifiers have in BiGG, VMH, KEGG or MetaCyc, so a group may be only a fragment of its pathway.
Identifiers like gva:HMPREF0424_0886 are KEGG genes, often of other species, which seem to stand in for this genome's matching genes.

1. Pyruvate Formate Lyase, EC 2.3.1.54
   CoA + Pyruvate <=> Formate + Acetyl-CoA  (cytosol)
   Genes: gva:HMPREF0424_0886

2. Glyoxalase Ii, EC 3.1.2.6
   (R)-S-Lactoylglutathione + H2O <=> GSH + D-Lactate + H+  (cytosol)
   Genes: hde:HDEF_2129

3. NTP:pyruvate O2-phosphotransferase, EC 2.7.1.40
   NTP + Pyruvate <=> NDP + Phosphoenolpyruvate + H+  (cytosol)
   Genes: gva:HMPREF0424_0607

4. Phosphoenolpyruvate Carboxylase, EC 4.1.1.31
   CO2 + Phosphoenolpyruvate + H2O <=> Oxaloacetate + Phosphate + H+  (cytosol)
   Genes: gva:HMPREF0424_0018

Subsystem: Pyruvate metabolism